A KEGG organism pathway
Organism: Tetragenococcus halophilus YJ1 (Prokaryotes > Bacteria > Bacilli > Tetragenococcus)
Genes are placed on KEGG's reference pathway by orthology. The organism may not use every step.

[Reaction sequence 1]
1. Pantothenate => D-4'-Phosphopantothenate. ATP + Pantothenate <=> ADP + D-4'-Phosphopantothenate (R03018, EC 2.7.1.33). Catalysed by type I pantothenate kinase: GLW17_07990.
2. D-4'-Phosphopantothenate => (R)-4'-Phosphopantothenoyl-L-cysteine. CTP + D-4'-Phosphopantothenate + L-Cysteine <=> CMP + Diphosphate + (R)-4'-Phosphopantothenoyl-L-cysteine (R04231, EC 6.3.2.5). Catalysed by phosphopantothenate---cysteine ligase (CTP): coaB (GLW17_03035).
3. (R)-4'-Phosphopantothenoyl-L-cysteine => Pantetheine 4'-phosphate. (R)-4'-Phosphopantothenoyl-L-cysteine <=> Pantetheine 4'-phosphate + CO2 (R03269, EC 4.1.1.36). Catalysed by phosphopantothenoylcysteine decarboxylase: coaC (GLW17_03040).
4. Pantetheine 4'-phosphate <=> Dephospho-CoA. ATP + Pantetheine 4'-phosphate <=> Diphosphate + Dephospho-CoA (R03035, EC 2.7.7.3). Catalysed by pantetheine-phosphate adenylyltransferase: coaD (GLW17_01495).
5. Dephospho-CoA => CoA. ATP + Dephospho-CoA <=> ADP + CoA (R00130, EC 2.7.1.24). Catalysed by dephospho-CoA kinase: GLW17_01435.

[Further reactions]
2-Dehydropantoate <=> (R)-Pantoate. (R)-Pantoate + NADP+ <=> 2-Dehydropantoate + NADPH + H+ (R02472, EC 1.1.1.169). Catalysed by 2-dehydropantoate 2-reductase: GLW17_01800, GLW17_03220.
L-Valine <=> 3-Methyl-2-oxobutanoic acid. L-Valine + 2-Oxoglutarate <=> 3-Methyl-2-oxobutanoic acid + L-Glutamate (R01214, EC 2.6.1.42). Catalysed by branched-chain amino acid aminotransferase: GLW17_09105.
3-Aminopropanal => beta-Alanine. 3-Aminopropanal + NAD+ + H2O <=> beta-Alanine + NADH + H+ (R00904, EC 1.2.1.3). Catalysed by aldehyde dehydrogenase (NAD+): GLW17_01075.
CoA + Apo-[acyl-carrier protein] => Acyl-carrier protein + Adenosine 3',5'-bisphosphate. CoA + Apo-[acyl-carrier protein] <=> Adenosine 3',5'-bisphosphate + Acyl-carrier protein (R01625, EC 2.7.8.7). Catalysed by holo-[acyl-carrier protein] synthase: GLW17_05975.
5,6-Dihydrouracil => 3-Ureidopropionate. 5,6-Dihydrouracil + H2O <=> 3-Ureidopropionate (R02269, EC 3.5.2.2). Catalysed by dihydropyrimidinase: hydA (GLW17_09375).
Pantetheine => Pantetheine 4'-phosphate. ATP + Pantetheine <=> ADP + Pantetheine 4'-phosphate (R02971, EC 2.7.1.33). Catalysed by type I pantothenate kinase: GLW17_07990.
N-((R)-Pantothenoyl)-L-cysteine => (R)-4'-Phosphopantothenoyl-L-cysteine. ATP + N-((R)-Pantothenoyl)-L-cysteine <=> ADP + (R)-4'-Phosphopantothenoyl-L-cysteine (R04391, EC 2.7.1.33). Catalysed by type I pantothenate kinase: GLW17_07990.

The pathway described above: Pantothenate and CoA biosynthesis - Tetragenococcus halophilus YJ1
KEGG pathway tey00770
Class: Metabolism > Metabolism of cofactors and vitamins

[Modules complete in this genome]
Coenzyme A biosynthesis, pantothenate => CoA (M00120)
